Cardiolipin Biosynthesis CL(13:0/i-14:0/a-15:0/a-21:0) (SMP0624843)

Organism: Rattus norvegicus
Category: Metabolite Pathway / Metabolic
Propagated by homology from SMP0197551

Summary:
Cardiolipin (CL) is an important component of the inner mitochondrial membrane where it constitutes about 20% of the total lipid composition. It is essential for the optimal function of numerous enzymes that are involved in mitochondrial energy metabolism (Wikipedia). Cardiolipin biosynthesis occurs mainly in the mitochondria, but there also exists an alternative synthesis route for CDP-diacylglycerol that takes place in the endoplasmic reticulum. This second route may supplement this pathway. All membrane-localized enzymes are coloured dark green in the image. First, dihydroxyacetone phosphate (or glycerone phosphate) from glycolysis is used by the cytosolic enzyme glycerol-3-phosphate dehydrogenase [NAD(+)] to synthesize sn-glycerol 3-phosphate. Second, the mitochondrial outer membrane enzyme glycerol-3-phosphate acyltransferase esterifies an acyl-group to the sn-1 position of sn-glycerol 3-phosphate to form 1-acyl-sn-glycerol 3-phosphate (lysophosphatidic acid or LPA). Third, the enzyme 1-acyl-sn-glycerol-3-phosphate acyltransferase converts LPA into phosphatidic acid (PA or 1,2-diacyl-sn-glycerol 3-phosphate) by esterifying an acyl-group to the sn-2 position of the glycerol backbone. PA is then transferred to the inner mitochondrial membrane to continue cardiolipin synthesis. Fourth, magnesium-dependent phosphatidate cytidylyltransferase catalyzes the conversion of PA into CDP-diacylglycerol. Fifth, CDP-diacylglycerol--glycerol-3-phosphate 3-phosphatidyltransferase synthesizes phosphatidylglycerophosphate (PGP). Sixth, phosphatidylglycerophosphatase and protein-tyrosine phosphatase dephosphorylates PGP to form phosphatidylglycerol (PG). Last, cardiolipin synthase catalyzes the synthesis of cardiolipin by transferring a phosphatidyl group from a second CDP-diacylglycerol to PG. It requires a divalent metal cation cofactor.

References:
PMID 15057822, PMID 22673903, PMID 15489334, PMID 15632090